Cardiolipin Biosynthesis CL(10:0/13:0/i-13:0/i-24:0) (SMP0599139)

Organism: Rattus norvegicus
Category: Metabolite Pathway / Metabolic
Propagated by homology from SMP0177278

Description
Cardiolipin (CL) is an important component of the inner mitochondrial membrane where it constitutes about 20% of the total lipid composition. It is essential for the optimal function of numerous enzymes that are involved in mitochondrial energy metabolism (Wikipedia). Cardiolipin biosynthesis occurs mainly in the mitochondria, but there also exists an alternative synthesis route for CDP-diacylglycerol that takes place in the endoplasmic reticulum. This second route may supplement this pathway. All membrane-localized enzymes are coloured dark green in the image. First, dihydroxyacetone phosphate (or glycerone phosphate) from glycolysis is used by the cytosolic enzyme glycerol-3-phosphate dehydrogenase [NAD(+)] to synthesize sn-glycerol 3-phosphate. Second, the mitochondrial outer membrane enzyme glycerol-3-phosphate acyltransferase esterifies an acyl-group to the sn-1 position of sn-glycerol 3-phosphate to form 1-acyl-sn-glycerol 3-phosphate (lysophosphatidic acid or LPA). Third, the enzyme 1-acyl-sn-glycerol-3-phosphate acyltransferase converts LPA into phosphatidic acid (PA or 1,2-diacyl-sn-glycerol 3-phosphate) by esterifying an acyl-group to the sn-2 position of the glycerol backbone. PA is then transferred to the inner mitochondrial membrane to continue cardiolipin synthesis. Fourth, magnesium-dependent phosphatidate cytidylyltransferase catalyzes the conversion of PA into CDP-diacylglycerol. Fifth, CDP-diacylglycerol--glycerol-3-phosphate 3-phosphatidyltransferase synthesizes phosphatidylglycerophosphate (PGP). Sixth, phosphatidylglycerophosphatase and protein-tyrosine phosphatase dephosphorylates PGP to form phosphatidylglycerol (PG). Last, cardiolipin synthase catalyzes the synthesis of cardiolipin by transferring a phosphatidyl group from a second CDP-diacylglycerol to PG. It requires a divalent metal cation cofactor.

References
PMID 15057822, PMID 22673903, PMID 15489334, PMID 15632090